One subsystem of Generated by homology with MetaCyc database (JunGeng/Microbiota-D3), a genome-scale metabolic model of Streptococcus vestibularis ATCC 49124: 3 reactions and 3 genes.

1. homoserine O-succinyltransferase, EC 2.3.1.46
   L-homoserine + succinyl-CoA -> CoA + O-succinyl-L-homoserine  (system)
   Genes: metA
   Rhea 22009; KEGG R01777

2. cobalamin-independent homocysteine transmethylase;cobalamin-independent methionine synthase;5-methyltetrahydropteroyltriglutamate:homocysteine S-methyltransferase;homocysteine methyltransferase, EC 2.1.1.14
   5-methyltetrahydropteroyl tri-L-glutamate + L-homocysteine <-> tetrahydropteroyl tri-L-glutamate + L-methionine  (system)
   Genes: metE
   Rhea 21199; KEGG R04405

3. 2-iminopropanoate deaminase, EC 3.5.99.10
   2-iminopropanoate + H2O -> ammonium + pyruvate  (system)
   Genes: WP_002891112.1
   Rhea 18614

Genes: metA, metE, WP_002891112.1

Subsystem: L-methionine biosynthesis I